Linoleate metabolism in Homo sapiens
Subsystem of Th17_Cell_SpecificModel (HelikarLab/COMO), a genome-scale metabolic model of Homo sapiens. It holds 7 reactions and 1 gene.

reaction | equation | compartment | EC | gene rule | PMID
Microsomal Epoxide Hydrolase | (9Z)-12,13-Epoxyoctadecenoic acid (12(13)-EpOME) + H2O <-> 12,13-Hydroxyoctadec-9(Z)-Enoate | cytoplasm | 3.3.2.9 | EPHX2 | -
Microsomal Epoxide Hydrolase | 9,10-Epoxyoctadecenoic acid (9(10)-EpOME) + H2O <-> 9,10-Hydroxyoctadec-12(Z)-Enoate | cytoplasm | 3.3.2.9 | EPHX2 | -
RE3411 | 13-L-Hydroperoxylinoleic Acid + H2O + H+ <-> Nonanoic Acid + 4-Hydroperoxy-2-Nonenal | cytoplasm | 6.2.1.3 | - | -
RE2346 | 4-Hydroperoxy-2-Nonenal <-> 4-Oxo-2-Nonenal + H2O | cytoplasm | - | - | -
RE3420 | 1-Hydroperoxy-8-Carboxyoctyl 3,4-Epoxynon-(2E)-Enyl Ether <-> Azelaic Acid + 4-Oxo-2-Nonenal + 5 H+ | cytoplasm | 1.2.1.3 | - | -
RE3417 | 1-Hydroperoxy-8-Carboxyoctyl 3,4-Epoxynon-(2E)-Enyl Ether <-> Azelaic Acid + 3,4-Epoxynonanal + 3 H+ | cytoplasm | 1.2.1.3 | - | -
RE3413 | 4-Hydroxy-2-Nonenal <-> 3,4-Epoxynonanal | cytoplasm | 6.2.1.3 | - | -